One subsystem of AGORA2 Staphylococcus aureus subsp aureus ECT R 2, a genome-scale metabolic model of Staphylococcus aureus subsp aureus ECT R 2, version 2.01: 23 reactions and 14 genes.

1. Carbamoyl-Phosphate Synthase (Glutamine-Hydrolysing), EC 6.3.5.5
   2 ATP + L-glutamine + H2O + Bicarbonate => 2 ADP + Carbamoyl phosphate + L-glutamate + 2 H+ + phosphate  (cytosol)
   Genes: 889933.4.1036_4.peg or 889933.4.1037_1.peg
   Rhea 18636; KEGG R00575; MetaNetX MNXR96485

2. aspartate carbamoyltransferase, EC 2.1.3.2
   L-aspartate + Carbamoyl phosphate => N-Carbamoyl-L-aspartate + H+ + phosphate  (cytosol)
   Genes: 889933.4.1034_5.peg
   Rhea 20016; KEGG R01397; MetaNetX MNXR96080

3. Dihydroorotase, EC 3.5.2.3
   (S)-dihydroorotate + H2O <=> N-Carbamoyl-L-aspartate + H+  (cytosol)
   Genes: 889933.4.1035_6.peg
   Rhea 24299; KEGG R01993; MetaNetX MNXR97428

4. CTP Synthase (Glutamine), EC 6.3.4.2
   ATP + L-glutamine + H2O + UTP => ADP + CTP + L-glutamate + 2 H+ + phosphate  (cytosol)
   Genes: 889933.4.1917_19.peg
   Rhea 26429; KEGG R00573; MetaNetX MNXR96945

5. dihydoorotic acid dehydrogenase (quinone8), EC 1.3.5.2
   (S)-dihydroorotate + Ubiquinone-8 => Orotate + Ubiquinol-8  (cytosol)
   Genes: 889933.4.2368_12.peg
   MetaNetX MNXR68704

6. Orotidine-5-phosphate pyrophosphate phosphoribosyltransferase, EC 2.4.2.10
   Orotate + 5-Phospho-alpha-D-ribose 1-diphosphate => Orotidine 5-phosphate + Diphosphate  (cytosol)
   Genes: 889933.4.1039_13.peg
   MetaNetX MNXR69599

7. Orotidine-5-Phosphate Decarboxylase, EC 4.1.1.23
   H+ + Orotidine 5-phosphate => CO2 + UMP  (cytosol)
   Genes: 889933.4.1038_14.peg
   Rhea 11599; KEGG R00965; MetaNetX MNXR102190

8. dihydroorotic acid (menaquinone-8), EC 1.3.5.2
   (S)-dihydroorotate + Menaquinone 8 => Menaquinol 8 + Orotate  (cytosol)
   Genes: 889933.4.2368_12.peg
   MetaNetX MNXR26702

9. Uridine Kinase (ATP:Uridine), EC 2.7.1.213, 2.7.1.48
   ATP + Uridine => ADP + H+ + UMP  (cytosol)
   Genes: ECTR2_RS07755
   KEGG R00964; MetaNetX MNXR105162

10. cytidine kinase (dCTP:Cytidine), EC 2.7.1.48
   Cytidine + dCTP => CMP + dCDP + H+  (cytosol)
   Genes: ECTR2_RS07755
   MetaNetX MNXR73903

11. cytidine kinase (dUTP:Cytidine), EC 2.7.1.48
   Cytidine + dUTP => CMP + dUDP + H+  (cytosol)
   Genes: ECTR2_RS07755
   MetaNetX MNXR73904

12. cytidine kinase (dATP:Cytidine), EC 2.7.1.48
   Cytidine + dATP => CMP + dADP + H+  (cytosol)
   Genes: ECTR2_RS07755
   MetaNetX MNXR59265

13. cytidine kinase (dGTP:Cytidine), EC 2.7.1.48
   Cytidine + dGTP => CMP + dGDP + H+  (cytosol)
   Genes: ECTR2_RS07755
   MetaNetX MNXR73843

14. cytidine kinase (dTTP:Cytidine), EC 2.7.1.48
   Cytidine + dTTP => CMP + dTDP + H+  (cytosol)
   Genes: ECTR2_RS07755
   MetaNetX MNXR73844

15. uridine kinase (GTP:Uridine), EC 2.7.1.48
   GTP + Uridine => GDP + H+ + UMP  (cytosol)
   Genes: ECTR2_RS07755
   KEGG R00968; MetaNetX MNXR105163

16. uridine kinase (ITP:Uridine), EC 2.7.1.48
   ITP(3-) + Uridine => H+ + IDP(3-) + UMP  (cytosol)
   Genes: ECTR2_RS07755
   KEGG R00970; MetaNetX MNXR105164

17. uridine kinase (UTP:Uridine), EC 2.7.1.48
   Uridine + UTP => H+ + UDP + UMP  (cytosol)
   Genes: ECTR2_RS07755
   MetaNetX MNXR73712

18. uridine kinase (dCTP:Uridine), EC 2.7.1.48
   dCTP + Uridine => dCDP + H+ + UMP  (cytosol)
   Genes: ECTR2_RS07755
   MetaNetX MNXR73895

19. uridine kinase (dUTP:Uridine), EC 2.7.1.48
   dUTP + Uridine => dUDP + H+ + UMP  (cytosol)
   Genes: ECTR2_RS07755
   MetaNetX MNXR73896

20. uridine kinase (dATP:Uridine), EC 2.7.1.48
   dATP + Uridine => dADP + H+ + UMP  (cytosol)
   Genes: ECTR2_RS07755
   MetaNetX MNXR59266

21. uridine kinase (dGTP:Uridine), EC 2.7.1.48
   dGTP + Uridine => dGDP + H+ + UMP  (cytosol)
   Genes: ECTR2_RS07755
   MetaNetX MNXR73814

22. uridine kinase (dTTP:Uridine), EC 2.7.1.48
   dTTP + Uridine => dTDP + H+ + UMP  (cytosol)
   Genes: ECTR2_RS07755
   MetaNetX MNXR73845

23. yUMP synthetase, EC 4.2.1.70
   alpha-D-Ribose 5-phosphate + uracil <=> H2O + Pseudouridine 5-phosphate  (cytosol)
   Genes: (ECTR2_RS05965 and ECTR2_RS11060) or (ECTR2_RS07150 and unknown genes and ECTR2_RS05570 and unknown gene and ECTR2_RS08480)
   MetaNetX MNXR70083

Genes: 889933.4.1034_5.peg, 889933.4.1036_4.peg, 889933.4.1037_1.peg, 889933.4.1917_19.peg, 889933.4.2368_12.peg, 889933.4.1035_6.peg, 889933.4.1038_14.peg, 889933.4.1039_13.peg, ECTR2_RS07755, ECTR2_RS05965, ECTR2_RS11060, ECTR2_RS07150, ECTR2_RS05570, ECTR2_RS08480

Subsystem: Pyrimidine synthesis